# Metabolic pathways - Massilia sp. WG5 (part 9 of 9)
KEGG pathway masw01100
Organism: Massilia sp. WG5 (Prokaryotes > Bacteria > Betaproteobacteria > Massilia)
Genes are placed on KEGG's reference pathway by orthology. The organism may not use every step.

[Further reactions]
- Imidazole-4-acetaldehyde <=> Imidazole-4-acetate. Imidazole-4-acetaldehyde + NAD+ + H2O <=> Imidazole-4-acetate + NADH + H+ (R04065, EC 1.2.1.3). Catalysed by aldehyde dehydrogenase (NAD+): AM586_06095, AM586_11160, AM586_11325.
- Mannitol <=> D-Mannitol 1-phosphate. D-Mannitol 1-phosphate + H2O <=> Mannitol + Orthophosphate (R02167, EC 3.1.3.22). Catalysed by mannitol-1-/sugar-/sorbitol-6-phosphatase: AM586_24735.
- Arachidonate <=> Phosphatidylcholine. Phosphatidylcholine + H2O <=> 1-Acyl-sn-glycero-3-phosphocholine + Arachidonate (R01317, EC 3.1.1.4). Catalysed by phospholipase A1/A2: AM586_22535.
- Nicotinamide-beta-riboside <=> Nicotinamide. Nicotinamide-beta-riboside + Orthophosphate <=> Nicotinamide + alpha-D-Ribose 1-phosphate (R02294, EC 2.4.2.1). Catalysed by purine-nucleoside phosphorylase: AM586_06080.
- Nicotinamide-beta-riboside <=> Nicotinamide D-ribonucleotide. Nicotinamide D-ribonucleotide + H2O <=> Nicotinamide-beta-riboside + Orthophosphate (R02323, EC 3.1.3.5). Catalysed by 5'-nucleotidase: AM586_05970, AM586_09305; 5'/3'-nucleotidase: AM586_20550.
- Nicotinamide D-ribonucleotide <=> NAD+. NAD+ + H2O <=> AMP + Nicotinamide D-ribonucleotide (R00103, EC 3.6.1.22). Catalysed by NAD+ diphosphatase: AM586_00120.
- Nicotinamide D-ribonucleotide <=> NAD+. ATP + Nicotinamide D-ribonucleotide <=> Diphosphate + NAD+ (R00137, EC 2.7.7.18). Catalysed by nicotinate-nucleotide adenylyltransferase: AM586_23600.
- Nicotinamide D-ribonucleotide <=> Nicotinate D-ribonucleotide. Nicotinamide D-ribonucleotide + H2O <=> Nicotinate D-ribonucleotide + Ammonia (R02322, EC 3.5.1.42). Catalysed by nicotinamide-nucleotide amidase: AM586_25185.
- L-Rhamnose <=> L-Rhamnulose (R02437, EC 5.3.1.14). Catalysed by L-rhamnose isomerase / sugar isomerase: AM586_03205.
- 2,4-Diketo-3-deoxy-L-fuconate <=> (S)-Lactate. 2,4-Diketo-3-deoxy-L-fuconate + H2O <=> (S)-Lactate + Pyruvate (R10691, EC 3.7.1.26). Catalysed by 2,4-didehydro-3-deoxy-L-rhamnonate hydrolase: AM586_24875.
- Deoxycytidine <=> Deoxyuridine. Deoxycytidine + H2O <=> Deoxyuridine + Ammonia (R02485, EC 3.5.4.5). Catalysed by cytidine deaminase: AM586_06105.
- Deoxyuridine <=> dUMP. ATP + Deoxyuridine <=> ADP + dUMP (R02099, EC 2.7.1.21). Catalysed by thymidine kinase: AM586_13125.
- Deoxyuridine <=> dUMP. dUMP + H2O <=> Deoxyuridine + Orthophosphate (R02102, EC 3.1.3.5, 3.1.3.89). Catalysed by 5'-nucleotidase: AM586_05970, AM586_09305; 5'/3'-nucleotidase: AM586_20550; 5'-nucleotidase: AM586_18045.
- Deoxyuridine <=> Uracil. Deoxyuridine + Orthophosphate <=> Uracil + 2-Deoxy-D-ribose 1-phosphate (R02484, EC 2.4.2.4, 2.4.2.1). Catalysed by thymidine phosphorylase: AM586_06100; purine-nucleoside phosphorylase: AM586_06080.
- (R)-Lactaldehyde <=> Methylglyoxal. (R)-Lactaldehyde + NAD+ <=> Methylglyoxal + NADH + H+ (R02527, EC 1.1.1.79). Catalysed by glyoxylate/hydroxypyruvate reductase: AM586_00810, AM586_11445.
- (R)-S-Lactoylglutathione <=> Methylglyoxal. (R)-S-Lactoylglutathione <=> Glutathione + Methylglyoxal (R02530, EC 4.4.1.5). Catalysed by lactoylglutathione lyase: AM586_25720.
- beta-D-Fructose 6-phosphate <=> alpha-D-Glucose 6-phosphate. alpha-D-Glucose 6-phosphate <=> beta-D-Fructose 6-phosphate (R02740, EC 5.3.1.9). Catalysed by glucose-6-phosphate isomerase: AM586_21960.
- 2-Deoxy-D-ribose 1-phosphate <=> 2-Deoxy-D-ribose 5-phosphate (R02749, EC 5.4.2.7). Catalysed by phosphopentomutase: AM586_06085.
- 2-Deoxy-D-ribose 5-phosphate <=> D-Glyceraldehyde 3-phosphate. 2-Deoxy-D-ribose 5-phosphate <=> D-Glyceraldehyde 3-phosphate + Acetaldehyde (R01066, EC 4.1.2.4). Catalysed by deoxyribose-phosphate aldolase: AM586_06090.
- 3-Oxoacyl-[acyl-carrier protein] <=> (3R)-3-Hydroxyacyl-[acyl-carrier protein]. (3R)-3-Hydroxyacyl-[acyl-carrier protein] + NADP+ <=> 3-Oxoacyl-[acyl-carrier protein] + NADPH + H+ (R02767, EC 1.1.1.100). Catalysed by 3-oxoacyl-[acyl-carrier protein] reductase: AM586_03655, AM586_18740, AM586_18760, fabG.
- (3R)-3-Hydroxyacyl-[acyl-carrier protein] <=> trans-2,3-Dehydroacyl-[acyl-carrier protein]. (3R)-3-Hydroxyacyl-[acyl-carrier protein] <=> trans-2,3-Dehydroacyl-[acyl-carrier protein] + H2O (R10208, EC 4.2.1.59). Catalysed by 3-hydroxyacyl-[acyl-carrier-protein] dehydratase: fabZ.
- UDP-N-acetylmuramoyl-L-alanine <=> UDP-N-acetylmuramoyl-L-alanyl-D-glutamate. ATP + UDP-N-acetylmuramoyl-L-alanine + D-Glutamate <=> ADP + Orthophosphate + UDP-N-acetylmuramoyl-L-alanyl-D-glutamate (R02783, EC 6.3.2.9). Catalysed by UDP-N-acetylmuramoylalanine--D-glutamate ligase: AM586_05765.
- UDP-N-acetylmuramoyl-L-alanyl-gamma-D-glutamyl-L-lysine <=> UDPMurNAc(oyl-L-Ala-D-gamma-Glu-L-Lys-D-Ala-D-Ala). ATP + UDP-N-acetylmuramoyl-L-alanyl-gamma-D-glutamyl-L-lysine + D-Alanyl-D-alanine <=> ADP + Orthophosphate + UDPMurNAc(oyl-L-Ala-D-gamma-Glu-L-Lys-D-Ala-D-Ala) (R04573, EC 6.3.2.10). Catalysed by UDP-N-acetylmuramoyl-tripeptide--D-alanyl-D-alanine ligase: AM586_05755.
- UDPMurNAc(oyl-L-Ala-D-gamma-Glu-L-Lys-D-Ala-D-Ala) <=> MurAc(oyl-L-Ala-D-gamma-Glu-L-Lys-D-Ala-D-Ala)-diphospho-undecaprenol. UDPMurNAc(oyl-L-Ala-D-gamma-Glu-L-Lys-D-Ala-D-Ala) + di-trans,poly-cis-Undecaprenyl phosphate <=> UMP + MurAc(oyl-L-Ala-D-gamma-Glu-L-Lys-D-Ala-D-Ala)-diphospho-undecaprenol (R05629, EC 2.7.8.13). Catalysed by phospho-N-acetylmuramoyl-pentapeptide-transferase: AM586_05760.
- MurAc(oyl-L-Ala-D-gamma-Glu-L-Lys-D-Ala-D-Ala)-diphospho-undecaprenol <=> Undecaprenyl-diphospho-N-acetylmuramoyl-(N-acetylglucosamine)-L-alanyl-gamma-D-glutamyl-L-lysyl-D-alanyl-D-alanine. MurAc(oyl-L-Ala-D-gamma-Glu-L-Lys-D-Ala-D-Ala)-diphospho-undecaprenol + UDP-N-acetyl-alpha-D-glucosamine <=> Undecaprenyl-diphospho-N-acetylmuramoyl-(N-acetylglucosamine)-L-alanyl-gamma-D-glutamyl-L-lysyl-D-alanyl-D-alanine + UDP (R05662, EC 2.4.1.227). Catalysed by UDP-N-acetylglucosamine--N-acetylmuramyl-(pentapeptide) pyrophosphoryl-undecaprenol N-acetylglucosamine transferase: AM586_05775.
- XTP <=> Xanthosine 5'-phosphate. XTP + H2O <=> Xanthosine 5'-phosphate + Diphosphate (R02720, EC 3.6.1.66). Catalysed by XTP/dITP diphosphohydrolase: AM586_22110.
- Pantetheine <=> Pantetheine 4'-phosphate. ATP + Pantetheine <=> ADP + Pantetheine 4'-phosphate (R02971, EC 2.7.1.33). Catalysed by type III pantothenate kinase: AM586_04845.
- UDP-N-acetylmuramoyl-L-alanine <=> UDP-N-acetylmuramate. ATP + UDP-N-acetylmuramate + L-Alanine <=> ADP + Orthophosphate + UDP-N-acetylmuramoyl-L-alanine (R03193, EC 6.3.2.8). Catalysed by UDP-N-acetylmuramate--alanine ligase: murC (AM586_05780).
- 4-Trimethylammoniobutanal <=> 4-Trimethylammoniobutanoate. 4-Trimethylammoniobutanal + NAD+ + H2O <=> 4-Trimethylammoniobutanoate + NADH + H+ (R03283, EC 1.2.1.3). Catalysed by aldehyde dehydrogenase (NAD+): AM586_06095, AM586_11160, AM586_11325.
- 2-Carboxy-2,5-dihydro-5-oxofuran-2-acetate <=> 3-Carboxy-cis,cis-muconate (R03307, EC 5.5.1.2). Catalysed by 3-carboxy-cis,cis-muconate cycloisomerase: AM586_11630.
- 3-Carboxy-cis,cis-muconate <=> 3,4-Dihydroxybenzoate. 3,4-Dihydroxybenzoate + Oxygen <=> 3-Carboxy-cis,cis-muconate (R01631, EC 1.13.11.3). Catalysed by protocatechuate 3,4-dioxygenase, alpha subunit: AM586_11635; protocatechuate 3,4-dioxygenase, beta subunit: AM586_11640.
- 2-Carboxy-2,5-dihydro-5-oxofuran-2-acetate <=> 2-Oxo-2,3-dihydrofuran-5-acetate. 2-Carboxy-2,5-dihydro-5-oxofuran-2-acetate <=> 2-Oxo-2,3-dihydrofuran-5-acetate + CO2 (R03470, EC 4.1.1.44). Catalysed by 4-carboxymuconolactone decarboxylase: AM586_16435, AM586_23360, AM586_24865.
- 2',3'-Cyclic AMP <=> 3'-AMP. 2',3'-Cyclic AMP + H2O <=> 3'-AMP (R03537, EC 3.1.4.16). Catalysed by 2',3'-cyclic-nucleotide 2'-phosphodiesterase / 3'-nucleotidase: AM586_13580.
- 3'-AMP <=> Adenosine. 3'-AMP + H2O <=> Adenosine + Orthophosphate (R01562, EC 3.1.3.6). Catalysed by 2',3'-cyclic-nucleotide 2'-phosphodiesterase / 3'-nucleotidase: AM586_13580; 5'/3'-nucleotidase: AM586_20550.
- 2',3'-Cyclic UMP <=> 3'-UMP. 2',3'-Cyclic UMP + H2O <=> 3'-UMP (R03538, EC 3.1.4.16). Catalysed by 2',3'-cyclic-nucleotide 2'-phosphodiesterase / 3'-nucleotidase: AM586_13580.
- 3'-UMP <=> Uridine. 3'-UMP + H2O <=> Uridine + Orthophosphate (R01877, EC 3.1.3.6). Catalysed by 2',3'-cyclic-nucleotide 2'-phosphodiesterase / 3'-nucleotidase: AM586_13580; 5'/3'-nucleotidase: AM586_20550.
- Carbamate <=> Carbamoyl phosphate. ATP + Carbamate <=> ADP + Carbamoyl phosphate (R01395, EC 6.3.5.5). Catalysed by carbamoyl-phosphate synthase large subunit: carB; carbamoyl-phosphate synthase small subunit: AM586_10735.
- Hydrogen selenide <=> Selenophosphoric acid. ATP + Hydrogen selenide + H2O <=> AMP + Selenophosphoric acid + Orthophosphate (R03595, EC 2.7.9.3). Catalysed by selenide, water dikinase: AM586_10595.
- Linoleate <=> Phosphatidylcholine. Phosphatidylcholine + H2O <=> 1-Acyl-sn-glycero-3-phosphocholine + Linoleate (R07064, EC 3.1.1.4). Catalysed by phospholipase A1/A2: AM586_22535.
- Glutaminyl-tRNA <=> L-Glutamine. ATP + L-Glutamine + tRNA(Gln) <=> AMP + Diphosphate + Glutaminyl-tRNA (R03652, EC 6.1.1.18). Catalysed by glutaminyl-tRNA synthetase: AM586_07515.
- 5,6-Dihydroxyindole <=> Indole-5,6-quinone. 2 5,6-Dihydroxyindole + Oxygen <=> 2 Indole-5,6-quinone + 2 H2O (R04884, EC 1.14.18.1). Catalysed by tyrosinase: AM586_00980.
- Phylloquinone <=> Phylloquinol. Phylloquinone + NADH + H+ <=> Phylloquinol + NAD+ (R03816, EC 1.6.5.2). Catalysed by NAD(P)H dehydrogenase (quinone): AM586_13750, AM586_15765.
- Glutaminyl-tRNA <=> L-Glutamyl-tRNA(Gln). Glutaminyl-tRNA + L-Glutamate + Orthophosphate + ADP <=> L-Glutamyl-tRNA(Gln) + L-Glutamine + ATP + H2O (R03905, EC 6.3.5.7). Catalysed by aspartyl-tRNA(Asn)/glutamyl-tRNA(Gln) amidotransferase subunit A: AM586_04800; aspartyl-tRNA(Asn)/glutamyl-tRNA(Gln) amidotransferase subunit B: gatB (AM586_04795); aspartyl-tRNA(Asn)/glutamyl-tRNA(Gln) amidotransferase subunit C: AM586_04805.
- 2',3'-Cyclic CMP <=> 3'-CMP. 2',3'-Cyclic CMP + H2O <=> 3'-CMP (R03929, EC 3.1.4.16). Catalysed by 2',3'-cyclic-nucleotide 2'-phosphodiesterase / 3'-nucleotidase: AM586_13580.
- 3'-CMP <=> Cytidine. 3'-CMP + H2O <=> Cytidine + Orthophosphate (R02370, EC 3.1.3.6). Catalysed by 2',3'-cyclic-nucleotide 2'-phosphodiesterase / 3'-nucleotidase: AM586_13580; 5'/3'-nucleotidase: AM586_20550.
- 3-Hydroxyisovaleryl-CoA <=> 3-Methylcrotonyl-CoA. 3-Hydroxyisovaleryl-CoA <=> 3-Methylcrotonyl-CoA + H2O (R04137, EC 4.2.1.17). Catalysed by enoyl-CoA hydratase: AM586_13350.
- Globoside <=> alpha-D-Galactosyl-(1->4)-beta-D-galactosyl-(1->4)-beta-D-glucosyl-(1<->1)-ceramide. alpha-D-Galactosyl-(1->4)-beta-D-galactosyl-(1->4)-beta-D-glucosyl-(1<->1)-ceramide + N-Acetyl-D-galactosamine <=> Globoside + H2O (R04184, EC 3.2.1.52). Catalysed by hexosaminidase: AM586_07185.
- (2S,3S)-3-Hydroxy-2-methylbutanoyl-CoA <=> 2-Methylbut-2-enoyl-CoA. (2S,3S)-3-Hydroxy-2-methylbutanoyl-CoA <=> 2-Methylbut-2-enoyl-CoA + H2O (R04204, EC 4.2.1.17). Catalysed by enoyl-CoA hydratase: AM586_13350.
- 2-Methylbut-2-enoyl-CoA <=> (S)-2-Methylbutanoyl-CoA. (S)-2-Methylbutanoyl-CoA + Acceptor <=> 2-Methylbut-2-enoyl-CoA + Reduced acceptor (R03172, EC 1.3.8.1, 1.3.8.7). Catalysed by butyryl-CoA dehydrogenase: AM586_00620; acyl-CoA dehydrogenase: AM586_12375, AM586_13170, AM586_26000.
- (1E)-4-Oxobut-1-ene-1,2,4-tricarboxylate <=> (1E,3E)-4-Hydroxybuta-1,3-diene-1,2,4-tricarboxylate (R07839, EC 5.3.2.8). Catalysed by 4-oxalomesaconate tautomerase: AM586_11750.
- 4-Carboxy-4-hydroxy-2-oxoadipate <=> (1E)-4-Oxobut-1-ene-1,2,4-tricarboxylate. 4-Carboxy-4-hydroxy-2-oxoadipate <=> (1E)-4-Oxobut-1-ene-1,2,4-tricarboxylate + H2O (R04478, EC 4.2.1.83). Catalysed by 4-oxalmesaconate hydratase: AM586_11745.
- N-Acetyl-D-galactosaminyl-(N-acetylneuraminyl)-D-galactosyl-D-glucosylceramide <=> GM3. N-Acetyl-D-galactosaminyl-(N-acetylneuraminyl)-D-galactosyl-D-glucosylceramide + H2O <=> GM3 + N-Acetyl-D-galactosamine (R04586, EC 3.2.1.52). Catalysed by hexosaminidase: AM586_07185.
- 3-(3-Hydroxyphenyl)propanoic acid <=> 3-(2,3-Dihydroxyphenyl)propanoate. 3-(3-Hydroxyphenyl)propanoic acid + Oxygen + NADH + H+ <=> 3-(2,3-Dihydroxyphenyl)propanoate + H2O + NAD+ (R06786, EC 1.14.13.127). Catalysed by 3-(3-hydroxy-phenyl)propionate hydroxylase: AM586_03095.
- 5-Hydroxyindoleacetaldehyde <=> 5-Hydroxyindoleacetate. 5-Hydroxyindoleacetaldehyde + NAD+ + H2O <=> 5-Hydroxyindoleacetate + H+ + NADH (R04903, EC 1.2.1.3). Catalysed by aldehyde dehydrogenase (NAD+): AM586_06095, AM586_11160, AM586_11325.
- Se-Methyl-L-selenocysteine <=> Methaneselenol. Se-Methyl-L-selenocysteine + H2O <=> Pyruvate + Ammonia + Methaneselenol (R09366, EC 4.4.1.1). Catalysed by cystathionine gamma-lyase: AM586_08915.
- L-Selenocystathionine <=> Selenohomocysteine. L-Selenocystathionine + H2O <=> Selenohomocysteine + Ammonia + Pyruvate (R04941, EC 4.4.1.13). Catalysed by cysteine-S-conjugate beta-lyase: AM586_13315.
- Selenohomocysteine <=> L-Selenomethionine. Selenohomocysteine + 5-Methyltetrahydropteroyltri-L-glutamate <=> L-Selenomethionine + Tetrahydropteroyltri-L-glutamate (R09365, EC 2.1.1.13, 2.1.1.14). Catalysed by 5-methyltetrahydrofolate--homocysteine methyltransferase: AM586_04930; 5-methyltetrahydropteroyltriglutamate--homocysteine methyltransferase: AM586_07325.
- L-Selenomethionine <=> Methaneselenol. L-Selenomethionine + H2O <=> Methaneselenol + Ammonia + 2-Oxobutanoate (R04770, EC 4.4.1.1). Catalysed by cystathionine gamma-lyase: AM586_08915.
- L-Selenomethionine <=> Selenomethionyl-tRNA(Met). ATP + L-Selenomethionine + tRNA(Met) <=> AMP + Diphosphate + Selenomethionyl-tRNA(Met) (R04773, EC 6.1.1.10). Catalysed by methionyl-tRNA synthetase: AM586_19190.
- GA2 <=> Lactosylceramide. GA2 + H2O <=> Lactosylceramide + N-Acetyl-D-galactosamine (R03492, EC 3.2.1.52). Catalysed by hexosaminidase: AM586_07185.
- 2',3'-Cyclic GMP <=> Guanosine 3'-phosphate. 2',3'-Cyclic GMP + H2O <=> Guanosine 3'-phosphate (R05135, EC 3.1.4.16). Catalysed by 2',3'-cyclic-nucleotide 2'-phosphodiesterase / 3'-nucleotidase: AM586_13580.
- Guanosine 3'-phosphate <=> Guanosine. Guanosine 3'-phosphate + H2O <=> Guanosine + Orthophosphate (R02148, EC 3.1.3.6). Catalysed by 2',3'-cyclic-nucleotide 2'-phosphodiesterase / 3'-nucleotidase: AM586_13580; 5'/3'-nucleotidase: AM586_20550.
- trans-3-Chloroacrylic acid <=> trans-3-Chloroallyl aldehyde. trans-3-Chloroallyl aldehyde + H2O <=> trans-3-Chloroacrylic acid + 2 H+ (R05237, EC 1.2.1.3). Catalysed by aldehyde dehydrogenase (NAD+): AM586_06095, AM586_11160, AM586_11325.
- trans-3-Chloroallyl aldehyde <=> trans-3-Chloro-2-propene-1-ol. trans-3-Chloro-2-propene-1-ol + NAD+ <=> trans-3-Chloroallyl aldehyde + NADH + H+ (R05233, EC 1.1.1.1). Catalysed by S-(hydroxymethyl)glutathione dehydrogenase / alcohol dehydrogenase: AM586_05175; alcohol dehydrogenase, propanol-preferring: AM586_13955.
- cis-3-Chloroacrylic acid <=> cis-3-Chloroallyl aldehyde. cis-3-Chloroallyl aldehyde + H2O <=> cis-3-Chloroacrylic acid + 2 H+ (R05238, EC 1.2.1.3). Catalysed by aldehyde dehydrogenase (NAD+): AM586_06095, AM586_11160, AM586_11325.
- cis-3-Chloroallyl aldehyde <=> cis-3-Chloro-2-propene-1-ol. cis-3-Chloro-2-propene-1-ol + NAD+ <=> cis-3-Chloroallyl aldehyde + NADH + H+ (R05234, EC 1.1.1.1). Catalysed by S-(hydroxymethyl)glutathione dehydrogenase / alcohol dehydrogenase: AM586_05175; alcohol dehydrogenase, propanol-preferring: AM586_13955.
- Chloroacetic acid <=> Chloroacetaldehyde. Chloroacetaldehyde + NAD+ + H2O <=> Chloroacetic acid + NADH + H+ (R05286, EC 1.2.1.3). Catalysed by aldehyde dehydrogenase (NAD+): AM586_06095, AM586_11160, AM586_11325.
- Chloroacetic acid <=> Glycolate. Chloroacetic acid + H2O <=> Glycolate + Hydrochloric acid (R05287, EC 3.8.1.2, 3.8.1.3). Catalysed by 2-haloacid dehalogenase: AM586_11320, AM586_11370, AM586_14205, AM586_21990, AM586_22055; haloacetate dehalogenase: AM586_14005.
- Adipyl-CoA <=> 5-Carboxy-2-pentenoyl-CoA. Adipyl-CoA + FAD <=> 5-Carboxy-2-pentenoyl-CoA + FADH2 (R06943, EC 1.3.99.-). Catalysed by acyl-CoA dehydrogenase: AM586_13360.
- Fluorene <=> Fluoren-9-ol. Fluorene + Oxygen + NADH + H+ <=> Fluoren-9-ol + NAD+ + H2O (R05422, EC 1.14.12.12). Catalysed by naphthalene 1,2-dioxygenase ferredoxin component: AM586_27400; naphthalene 1,2-dioxygenase subunit alpha: AM586_27555.
- cis-2-Chloro-4-carboxymethylenebut-2-en-1,4-olide <=> 2-Chloromaleylacetate. cis-2-Chloro-4-carboxymethylenebut-2-en-1,4-olide + H2O <=> 2-Chloromaleylacetate (R05511, EC 3.1.1.45). Catalysed by carboxymethylenebutenolidase: AM586_05235, AM586_05660.
- 4-Chlorocatechol <=> 5-Chloro-2-hydroxymuconic semialdehyde. 4-Chlorocatechol + Oxygen <=> 5-Chloro-2-hydroxymuconic semialdehyde (R05406, EC 1.13.11.2). Catalysed by catechol 2,3-dioxygenase: AM586_18640.
- D-Galactarate <=> 5-Dehydro-4-deoxy-D-glucarate. D-Galactarate <=> 5-Dehydro-4-deoxy-D-glucarate + H2O (R05608, EC 4.2.1.42). Catalysed by galactarate dehydratase: garD (AM586_23215); L-talarate/galactarate dehydratase: AM586_05720.
- L-Allothreonine <=> Glycine. L-Allothreonine <=> Glycine + Acetaldehyde (R06171, EC 4.1.2.48). Catalysed by threonine aldolase: AM586_20145.
- (R,R)-Tartaric acid <=> 2-Hydroxy-3-oxosuccinate. (R,R)-Tartaric acid + NAD+ <=> 2-Hydroxy-3-oxosuccinate + NADH + H+ (R06180, EC 1.1.1.93). Catalysed by tartrate dehydrogenase/decarboxylase / D-malate dehydrogenase: AM586_12085, AM586_17960.
- 1-(1-Alkenyl)-sn-glycero-3-phosphoethanolamine <=> O-1-Alk-1-enyl-2-acyl-sn-glycero-3-phosphoethanolamine. O-1-Alk-1-enyl-2-acyl-sn-glycero-3-phosphoethanolamine + H2O <=> 1-(1-Alkenyl)-sn-glycero-3-phosphoethanolamine + Carboxylate (R07379, EC 3.1.1.4). Catalysed by phospholipase A1/A2: AM586_22535.
- Anthracene <=> Anthracene-cis-1,2-dihydrodiol. Anthracene + Oxygen + NADH + H+ <=> Anthracene-cis-1,2-dihydrodiol + NAD+ (R07704, EC 1.14.12.12). Catalysed by naphthalene 1,2-dioxygenase ferredoxin component: AM586_27400; naphthalene 1,2-dioxygenase subunit alpha: AM586_27555.
- 2-Fluorobenzoate <=> 2-Fluorocyclohexadiene-cis,cis-1,2-diol-1-carboxylate. 2-Fluorobenzoate + NADH + H+ + Oxygen <=> 2-Fluorocyclohexadiene-cis,cis-1,2-diol-1-carboxylate + NAD+ (R08100, EC 1.14.12.10). Catalysed by benzoate/toluate 1,2-dioxygenase subunit alpha: AM586_16555; benzoate/toluate 1,2-dioxygenase subunit beta: AM586_16560; benzoate/toluate 1,2-dioxygenase reductase component: AM586_16565.
- 3-Fluorobenzoate <=> 5-Fluorocyclohexadiene-cis,cis-1,2-diol-1-carboxylate. 3-Fluorobenzoate + NADH + H+ + Oxygen <=> 5-Fluorocyclohexadiene-cis,cis-1,2-diol-1-carboxylate + NAD+ (R08109, EC 1.14.12.10). Catalysed by benzoate/toluate 1,2-dioxygenase subunit alpha: AM586_16555; benzoate/toluate 1,2-dioxygenase subunit beta: AM586_16560; benzoate/toluate 1,2-dioxygenase reductase component: AM586_16565.
- 5-Fluorocyclohexadiene-cis,cis-1,2-diol-1-carboxylate <=> 4-Fluorocatechol. 5-Fluorocyclohexadiene-cis,cis-1,2-diol-1-carboxylate + NAD+ <=> 4-Fluorocatechol + NADH + CO2 + H+ (R08112, EC 1.3.1.25). Catalysed by dihydroxycyclohexadiene carboxylate dehydrogenase: benD.
- 4-Fluorocatechol <=> 3-Fluoro-cis,cis-muconate. 4-Fluorocatechol + Oxygen <=> 3-Fluoro-cis,cis-muconate (R08115, EC 1.13.11.1). Catalysed by catechol 1,2-dioxygenase: AM586_16550.
- 3-Fluoro-cis,cis-muconate <=> 4-Fluoromuconolactone (R08116, EC 5.5.1.1). Catalysed by muconate cycloisomerase: AM586_16540.
- 4-Fluoromuconolactone <=> 2-Maleylacetate. 4-Fluoromuconolactone + H2O <=> 2-Maleylacetate + Hydrofluoric acid (R08121, EC 3.1.1.45). Catalysed by carboxymethylenebutenolidase: AM586_05235, AM586_05660.
- 4-Fluorobenzoate <=> 4-Fluorocyclohexadiene-cis,cis-1,2-diol-1-carboxylate. 4-Fluorobenzoate + NADH + H+ + Oxygen <=> 4-Fluorocyclohexadiene-cis,cis-1,2-diol-1-carboxylate + NAD+ (R08110, EC 1.14.12.10). Catalysed by benzoate/toluate 1,2-dioxygenase subunit alpha: AM586_16555; benzoate/toluate 1,2-dioxygenase subunit beta: AM586_16560; benzoate/toluate 1,2-dioxygenase reductase component: AM586_16565.
- 4-Fluorocyclohexadiene-cis,cis-1,2-diol-1-carboxylate <=> 4-Fluorocatechol. 4-Fluorocyclohexadiene-cis,cis-1,2-diol-1-carboxylate + NAD+ <=> 4-Fluorocatechol + NADH + CO2 + H+ (R08113, EC 1.3.1.25). Catalysed by dihydroxycyclohexadiene carboxylate dehydrogenase: benD.
- Linamarin <=> Acetone cyanohydrin. Linamarin + H2O <=> Acetone cyanohydrin + beta-D-Glucose (R10040, EC 3.2.1.21). Catalysed by beta-glucosidase: AM586_03215, AM586_03315, AM586_15730; beta-glucosidase: AM586_03140, AM586_03265, AM586_15735.
- Propan-2-ol <=> Acetone. Propan-2-ol + NAD+ <=> Acetone + NADH + H+ (R10703, EC 1.1.1.-). Catalysed by alcohol dehydrogenase: AM586_13985.
- L-Allothreonine <=> L-2-Amino-3-oxobutanoic acid. L-Allothreonine + NADP+ <=> L-2-Amino-3-oxobutanoic acid + NADPH + H+ (R10851, EC 1.1.1.381). Catalysed by 3-hydroxy acid dehydrogenase / malonic semialdehyde reductase: AM586_09355.
- (S)-2-Aminobutanoate <=> 2-Oxobutanoate. (S)-2-Aminobutanoate + 2-Oxoglutarate <=> 2-Oxobutanoate + L-Glutamate (R10991, EC 2.6.1.42). Catalysed by branched-chain amino acid aminotransferase: AM586_09600.
- (S)-2-Aminobutanoate <=> gamma-L-Glutamyl-L-2-aminobutyrate. ATP + L-Glutamate + (S)-2-Aminobutanoate <=> ADP + Orthophosphate + gamma-L-Glutamyl-L-2-aminobutyrate (R10993, EC 6.3.2.2). Catalysed by glutamate---cysteine ligase: AM586_01485, AM586_04735.
- gamma-L-Glutamyl-L-2-aminobutyrate <=> Ophthalmate. ATP + gamma-L-Glutamyl-L-2-aminobutyrate + Glycine <=> ADP + Orthophosphate + Ophthalmate (R10994, EC 6.3.2.3). Catalysed by glutathione synthase: AM586_04745.
- H. pylori KDO2-lipid IVA <=> Stearoyl-KDO2-lipid IVA. Octadecanoyl-[acyl-carrier protein] + H. pylori KDO2-lipid IVA <=> Stearoyl-KDO2-lipid IVA + Acyl-carrier protein (R12193, EC 2.3.1.-). Catalysed by Kdo2-lipid IVA lauroyltransferase/acyltransferase: AM586_02180, AM586_02185.
- Acyl-[acyl-carrier protein] <=> Acyl phosphate. Acyl-[acyl-carrier protein] + Orthophosphate <=> Acyl phosphate + Acyl-carrier protein (R12240, EC 2.3.1.274). Catalysed by phosphate acyltransferase: AM586_18960.
- Daidzin <=> Daidzein. Daidzin + H2O <=> Daidzein + beta-D-Glucose (R13051, EC 3.2.1.21). Catalysed by beta-glucosidase: AM586_03215, AM586_03315, AM586_15730; beta-glucosidase: AM586_03140, AM586_03265, AM586_15735.
- Acyl-[acyl-carrier protein] + Malonyl-[acyl-carrier protein] <=> 3-Oxoacyl-[acyl-carrier protein] + CO2 + Acyl-carrier protein (R02768, EC 2.3.1.179). Catalysed by 3-oxoacyl-[acyl-carrier-protein] synthase II: AM586_18935.

[Other genes on the map]
- AM586_18430: cytochrome C oxidase Cbb3 [K00404; EC 7.1.1.9]
- AM586_18425: cytochrome C oxidase Cbb3 [K00405]
- AM586_18415: cytochrome C oxidase Cbb3 [K00406]
- AM586_18420: cytochrome C oxidase Cbb3 [K00407]
- AM586_01985: ubiquinol-cytochrome c reductase iron-sulfur subunit [K00411; EC 7.1.1.8]
- AM586_01980: cytochrome B [K00412]
- AM586_01975: cytochrome C [K00413]
- AM586_19480: hypothetical protein [K00507; EC 1.14.19.1]
- AM586_22850: aminotransferase [K00507; EC 1.14.19.1]
- AM586_22855: aminotransferase [K00507; EC 1.14.19.1]
- AM586_01230: ATP synthase F0F1 subunit A [K02108]
- AM586_01240: ATP synthase subunit B [K02109]
- AM586_01235: ATP synthase F0F1 subunit C [K02110]
- AM586_01250: ATP synthase subunit alpha [K02111; EC 7.1.2.2, 7.2.2.1]
- AM586_01260: ATP synthase subunit beta [K02112; EC 7.1.2.2, 7.2.2.1]
- AM586_01245: ATP synthase F0F1 subunit delta [K02113]
- AM586_01265: ATP synthase subunit epsilon [K02114]
- AM586_09890: hypothetical protein [K02114]
- AM586_01255: ATP F0F1 synthase subunit gamma [K02115]
- AM586_09885: ATP F0F1 synthase subunit gamma [K02115]
- AM586_05495: cytochrome C oxidase assembly protein [K02258]
- AM586_05490: cytochrome oxidase subunit I [K02274; EC 7.1.1.9]
- AM586_08060: cytochrome C oxidase subunit I [K02274; EC 7.1.1.9]
- AM586_08160: cytochrome C oxidase subunit I [K02274; EC 7.1.1.9]
- AM586_10190: cytochrome C oxidase subunit I [K02274; EC 7.1.1.9]
- AM586_14260: cytochrome oxidase subunit I [K02274; EC 7.1.1.9]
- AM586_03840: cytochrome C oxidase subunit II [K02275; EC 7.1.1.9]
- AM586_05485: cytochrome C oxidase subunit II [K02275; EC 7.1.1.9]
- AM586_08065: cytochrome C oxidase subunit II [K02275; EC 7.1.1.9]
- AM586_08165: cytochrome C oxidase subunit II [K02275; EC 7.1.1.9]
- AM586_10185: cytochrome B [K02275; EC 7.1.1.9]
- AM586_16105: hypothetical protein [K02275; EC 7.1.1.9]
- AM586_05505: MFS transporter [K02276; EC 7.1.1.9]
- AM586_10195: hypothetical protein [K02276; EC 7.1.1.9]
- AM586_16095: cytochrome C oxidase subunit III [K02276; EC 7.1.1.9]
- AM586_10200: hypothetical protein [K02277; EC 7.1.1.9]
- AM586_15300: cytochrome o ubiquinol oxidase subunit III [K02299]
- AM586_15295: hypothetical protein [K02300]
- AM586_10485: hypothetical protein [K02639]
- AM586_18635: ferredoxin [K02639]
- AM586_24245: ADP-heptose--LPS heptosyltransferase [K02841; EC 2.4.99.23]
- AM586_23690: ADP-heptose--LPS heptosyltransferase [K02843; EC 2.4.99.24]
- AM586_23700: hypothetical protein [K02847; EC 2.4.99.26]
- AM586_05745: cell division protein [K03587; EC 3.4.16.4]
- AM586_24360: monofunctional biosynthetic peptidoglycan transglycosylase [K03814; EC 2.4.99.28]
- AM586_11615: Rieske (2Fe-2S) protein [K03862; EC 1.14.13.82]
- AM586_11620: Vanillate O-demethylase oxidoreductase [K03863]
- AM586_11980: NADH dehydrogenase [K03885; EC 1.6.5.9]
- AM586_02945: penicillin-binding protein [K05366; EC 2.4.99.28, 3.4.16.4]
- AM586_13520: penicillin-binding protein [K05366; EC 2.4.99.28, 3.4.16.4]
- AM586_15250: penicillin-binding protein [K05366; EC 2.4.99.28, 3.4.16.4]
- AM586_04825: penicillin-binding protein 2 [K05515; EC 3.4.16.4]
- AM586_26700: peptidase [K07258; EC 3.4.16.4]
- AM586_10015: cytochrome C [K08738]
- AM586_16080: hypothetical protein [K08738]
- AM586_20425: hypothetical protein [K08738]
- AM586_23130: cytochrome C' [K08738]
- AM586_24880: cache type 2 domain-containing protein [K08738]
- AM586_24900: cache type 2 domain-containing protein [K08738]
- AM586_21625: hypothetical protein [K14340; EC 2.4.1.-]
- AM586_03845: cytochrome ubiquinol oxidase subunit I [K15408; EC 7.1.1.9]
- AM586_16100: cytochrome ubiquinol oxidase subunit I [K15408; EC 7.1.1.9]

[Modules complete in this genome]
- Valine/isoleucine biosynthesis, pyruvate => valine / 2-oxobutanoate => isoleucine (M00019)
- Serine biosynthesis, glycerate-3P => serine (M00020)
- Cysteine biosynthesis, serine => cysteine (M00021)
- Shikimate pathway, phosphoenolpyruvate + erythrose-4P => chorismate (M00022)
- Tryptophan biosynthesis, chorismate => tryptophan (M00023)
- Phenylalanine biosynthesis, chorismate => phenylpyruvate => phenylalanine (M00024)
- Tyrosine biosynthesis, chorismate => HPP => tyrosine (M00025)
- Riboflavin biosynthesis, plants and bacteria, GTP => riboflavin/FMN/FAD (M00125)
- Tetrahydrofolate biosynthesis, GTP => THF (M00126)
- Histidine biosynthesis, PRPP => histidine (M00026)
- Pyrimidine degradation, uracil => beta-alanine, thymine => 3-aminoisobutanoate (M00046)
- De novo purine biosynthesis, PRPP + glutamine => IMP (M00048)
- Adenine ribonucleotide biosynthesis, IMP => ADP,ATP (M00049)
- Guanine ribonucleotide biosynthesis, IMP => GDP,GTP (M00050)
- Pyrimidine ribonucleotide biosynthesis, UMP => UDP/UTP,CDP/CTP (M00052)
- Cytochrome c oxidase, cbb3-type (M00156)
- Deoxyribonucleotide biosynthesis, ADP/GDP/CDP/UDP => dATP/dGTP/dCTP/dUTP (M00053)
- Leucine degradation, leucine => acetoacetate + acetyl-CoA (M00036)
- beta-Oxidation, acyl-CoA synthesis (M00086)
- CMP-KDO biosynthesis, ribulose-5P => CMP-KDO (M00063)
- Cysteine biosynthesis, homocysteine + serine => cysteine (M00338)
- Tyrosine degradation, tyrosine => homogentisate (M00044)
- Histidine degradation, histidine => N-formiminoglutamate => glutamate (M00045)
- NADH:quinone oxidoreductase, prokaryotes (M00144)
- Succinate dehydrogenase, prokaryotes (M00149)
- Citrate cycle, first carbon oxidation, oxaloacetate => 2-oxoglutarate (M00010)
- Citrate cycle, second carbon oxidation, 2-oxoglutarate => oxaloacetate (M00011)
- Glyoxylate cycle (M00012)
- Glycolysis, core module involving three-carbon compounds (M00002)
- Gluconeogenesis, oxaloacetate => fructose-6P (M00003)
- PRPP biosynthesis, ribose-5P => PRPP (M00005)
- Glycolysis (Embden-Meyerhof pathway), glucose => pyruvate (M00001)
- NAD biosynthesis, aspartate => quinolinate => NAD (M00115)
- Ubiquinone biosynthesis, prokaryotes, chorismate (+ polyprenyl-PP) => ubiquinol (M00117)
- Glutathione biosynthesis, glutamate => glutathione (M00118)
- Pentose phosphate pathway, non-oxidative phase, fructose-6P => ribose-5P (M00007)
- Citrate cycle (TCA cycle, Krebs cycle) (M00009)
- Proline biosynthesis, glutamate => proline (M00015)
- Lysine biosynthesis, succinyl-DAP pathway, aspartate => lysine (M00016)
- Threonine biosynthesis, aspartate => homoserine => threonine (M00018)
- Coenzyme A biosynthesis, pantothenate => CoA (M00120)
- Heme biosynthesis, plants and bacteria, glutamate => heme (M00121)
- Cobalamin biosynthesis, cobyrinate a,c-diamide => cobalamin (M00122)
- Biotin biosynthesis, pimeloyl-ACP/CoA => biotin (M00123)
- Lycopene biosynthesis, geranylgeranyl-PP => lycopene (M00097)
- Cytochrome bc1 complex respiratory unit (M00151)
- Cytochrome c oxidase, prokaryotes (M00155)
- UDP-Glc biosynthesis, Glc => UDP-Glc (M00549)
- Glycine cleavage system (M00621)
- Galactose degradation, Leloir pathway, galactose => alpha-D-glucose-1P (M00632)
- Cytochrome o ubiquinol oxidase (M00417)
- UDP-Gal biosynthesis, Gal => UDP-Gal (M00554)
- Benzoate degradation, benzoate => catechol / methylbenzoate => methylcatechol (M00551)
- Catechol ortho-cleavage, catechol => 3-oxoadipate (M00568)
- Isoleucine biosynthesis, threonine => 2-oxobutanoate => isoleucine (M00570)
- Catechol meta-cleavage, catechol => acetyl-CoA / 4-methylcatechol => propanoyl-CoA (M00569)
- F-type ATPase, prokaryotes and chloroplasts (M00157)
- Phosphate acetyltransferase-acetate kinase pathway, acetyl-CoA => acetate (M00579)
- Leucine biosynthesis, 2-oxoisovalerate => 2-oxoisocaproate (M00432)
- Fatty acid biosynthesis, initiation (M00082)
- Fatty acid biosynthesis, elongation (M00083)
- CAM (Crassulacean acid metabolism), dark (M00168)
- Pyruvate oxidation, pyruvate => acetyl-CoA (M00307)
- Phthalate degradation, phthalate => protocatechuate (M00623)
- beta-Oxidation (M00087)
- Phosphatidylcholine (PC) biosynthesis, PE => PC (M00091)
- Phosphatidylethanolamine (PE) biosynthesis, PA => PS => PE (M00093)
- Arginine biosynthesis, ornithine => arginine (M00844)
- dTDP-L-Rha biosynthesis, Glc-1P => dTDP-L-Rha (M00793)
- Arginine succinyltransferase pathway, arginine => glutamate (M00879)
- Lipoic acid biosynthesis, plants and bacteria, octanoyl-ACP => dihydrolipoyl-E2/H (M00881)
- Molybdenum cofactor biosynthesis, GTP => molybdenum cofactor (M00880)
- Pyrimidine deoxyribonucleotide biosynthesis, UDP => dTTP (M00938)
- Proline degradation, proline => glutamate (M00970)
- Guanine ribonucleotide degradation, GMP => Urate (M00959)
- UDP-GlcNAc biosynthesis, prokaryotes, Fru-6P => UDP-GlcNAc (M00909)
- Adenine ribonucleotide degradation, AMP => Urate (M00958)
- UDP-MurNAc biosynthesis, Fru-6P => UDP-MurNAc (M00995)
- GDP-L-Fuc biosynthesis, GDP-Man => GDP-L-Fuc (M01016)
- UDP-GalNAcA biosynthesis, UDP-GlcNAc => UDP-GalNAcA (M01036)
- PreQ1 biosynthesis, GTP => 7-Aminomethyl-7-deazaguanine (M00988)
- UDP-GlcA/GalA biosynthesis, UDP-Glc => UDP-GlcA => UDP-GalA (M00999)
- UDP-ManNAc3NAcA biosynthesis, UDP-GlcNAc => UDP-ManNAc3NAcA (M01035)
- GDP-D-Rha4N biosynthesis, Fru-6P => GDP-D-Rha4N (M01006)
- UDP-MurNAc biosynthesis, anhMurNAc => UDP-MurNAc (M00996)
- UDP-Galf biosynthesis, UDP-Glc => UDP-Galf (M01004)
- Methylcitrate cycle (M00982)
- GDP-Man biosynthesis, Fru-6P => GDP-Man (M01000)
- GDP-6-deoxy-Tal biosynthesis, GDP-Man => GDP-6-deoxy-Tal (M01019)
